# Fatty acid degradation - Escherichia coli O83:H1 NRG 857C (AIEC)
KEGG pathway eln00071
Organism: Escherichia coli O83:H1 NRG 857C (AIEC) (Prokaryotes > Bacteria > Enterobacteria > Escherichia)
The steps and any description are KEGG's general ones. This genome's genes are matched to them by orthology.
Class: Metabolism > Lipid metabolism

beta-Oxidation (module M00087, complete in this genome):
1. Palmitoyl-CoA => trans-Hexadec-2-enoyl-CoA. Palmitoyl-CoA + FAD <=> trans-Hexadec-2-enoyl-CoA + FADH2 (R01279, EC 1.3.99.-). Catalysed by acyl-CoA dehydrogenase: fadE (NRG857_01220).
2. trans-Hexadec-2-enoyl-CoA <=> (S)-3-Hydroxyhexadecanoyl-CoA. (S)-3-Hydroxyhexadecanoyl-CoA <=> trans-Hexadec-2-enoyl-CoA + H2O (R04738, EC 4.2.1.17). Catalysed by 3-hydroxyacyl-CoA dehydrogenase / enoyl-CoA hydratase / 3-hydroxybutyryl-CoA epimerase: fadJ (NRG857_11850); 3-hydroxyacyl-CoA dehydrogenase / enoyl-CoA hydratase / 3-hydroxybutyryl-CoA epimerase / enoyl-CoA isomerase: fadB (NRG857_19200).
3. (S)-3-Hydroxyhexadecanoyl-CoA <=> 3-Oxopalmitoyl-CoA. (S)-3-Hydroxyhexadecanoyl-CoA + NAD+ <=> 3-Oxopalmitoyl-CoA + NADH + H+ (R04737, EC 1.1.1.35). Catalysed by 3-hydroxyacyl-CoA dehydrogenase / enoyl-CoA hydratase / 3-hydroxybutyryl-CoA epimerase: fadJ; 3-hydroxyacyl-CoA dehydrogenase / enoyl-CoA hydratase / 3-hydroxybutyryl-CoA epimerase / enoyl-CoA isomerase: fadB.
4. 3-Oxopalmitoyl-CoA <=> Tetradecanoyl-CoA + Acetyl-CoA. Tetradecanoyl-CoA + Acetyl-CoA <=> CoA + 3-Oxopalmitoyl-CoA (R03991, EC 2.3.1.16). Catalysed by acetyl-CoA acyltransferase: fadI (NRG857_11855), fadA (NRG857_19195).
5. Tetradecanoyl-CoA => trans-Tetradec-2-enoyl-CoA. Tetradecanoyl-CoA + FAD <=> trans-Tetradec-2-enoyl-CoA + FADH2 (R03990, EC 1.3.99.-). Catalysed by acyl-CoA dehydrogenase: fadE.
6. trans-Tetradec-2-enoyl-CoA <=> (S)-3-Hydroxytetradecanoyl-CoA. (S)-3-Hydroxytetradecanoyl-CoA <=> trans-Tetradec-2-enoyl-CoA + H2O (R04740, EC 4.2.1.17). Catalysed by 3-hydroxyacyl-CoA dehydrogenase / enoyl-CoA hydratase / 3-hydroxybutyryl-CoA epimerase: fadJ; 3-hydroxyacyl-CoA dehydrogenase / enoyl-CoA hydratase / 3-hydroxybutyryl-CoA epimerase / enoyl-CoA isomerase: fadB.
7. (S)-3-Hydroxytetradecanoyl-CoA <=> 3-Oxotetradecanoyl-CoA. (S)-3-Hydroxytetradecanoyl-CoA + NAD+ <=> 3-Oxotetradecanoyl-CoA + NADH (R04739, EC 1.1.1.35). Catalysed by 3-hydroxyacyl-CoA dehydrogenase / enoyl-CoA hydratase / 3-hydroxybutyryl-CoA epimerase: fadJ; 3-hydroxyacyl-CoA dehydrogenase / enoyl-CoA hydratase / 3-hydroxybutyryl-CoA epimerase / enoyl-CoA isomerase: fadB.
8. 3-Oxotetradecanoyl-CoA <=> Lauroyl-CoA + Acetyl-CoA. Lauroyl-CoA + Acetyl-CoA <=> CoA + 3-Oxotetradecanoyl-CoA (R03858, EC 2.3.1.16). Catalysed by acetyl-CoA acyltransferase: fadI, fadA.
9. Lauroyl-CoA => 2-trans-Dodecenoyl-CoA. Lauroyl-CoA + FAD <=> 2-trans-Dodecenoyl-CoA + FADH2 (R03857, EC 1.3.99.-). Catalysed by acyl-CoA dehydrogenase: fadE.
10. 2-trans-Dodecenoyl-CoA <=> (S)-3-Hydroxydodecanoyl-CoA. (S)-3-Hydroxydodecanoyl-CoA <=> 2-trans-Dodecenoyl-CoA + H2O (R04170, EC 4.2.1.17). Catalysed by 3-hydroxyacyl-CoA dehydrogenase / enoyl-CoA hydratase / 3-hydroxybutyryl-CoA epimerase: fadJ; 3-hydroxyacyl-CoA dehydrogenase / enoyl-CoA hydratase / 3-hydroxybutyryl-CoA epimerase / enoyl-CoA isomerase: fadB.
11. (S)-3-Hydroxydodecanoyl-CoA <=> 3-Oxododecanoyl-CoA. (S)-3-Hydroxydodecanoyl-CoA + NAD+ <=> 3-Oxododecanoyl-CoA + NADH + H+ (R04741, EC 1.1.1.35). Catalysed by 3-hydroxyacyl-CoA dehydrogenase / enoyl-CoA hydratase / 3-hydroxybutyryl-CoA epimerase: fadJ; 3-hydroxyacyl-CoA dehydrogenase / enoyl-CoA hydratase / 3-hydroxybutyryl-CoA epimerase / enoyl-CoA isomerase: fadB.
12. 3-Oxododecanoyl-CoA <=> Decanoyl-CoA + Acetyl-CoA. Decanoyl-CoA + Acetyl-CoA <=> CoA + 3-Oxododecanoyl-CoA (R04742, EC 2.3.1.16). Catalysed by acetyl-CoA acyltransferase: fadI, fadA.
13. Decanoyl-CoA => trans-Dec-2-enoyl-CoA. Decanoyl-CoA + FAD <=> trans-Dec-2-enoyl-CoA + FADH2 (R04754, EC 1.3.99.-). Catalysed by acyl-CoA dehydrogenase: fadE.
14. trans-Dec-2-enoyl-CoA <=> (S)-Hydroxydecanoyl-CoA. (S)-Hydroxydecanoyl-CoA <=> trans-Dec-2-enoyl-CoA + H2O (R04744, EC 4.2.1.17). Catalysed by 3-hydroxyacyl-CoA dehydrogenase / enoyl-CoA hydratase / 3-hydroxybutyryl-CoA epimerase: fadJ; 3-hydroxyacyl-CoA dehydrogenase / enoyl-CoA hydratase / 3-hydroxybutyryl-CoA epimerase / enoyl-CoA isomerase: fadB.
15. (S)-Hydroxydecanoyl-CoA <=> 3-Oxodecanoyl-CoA. Reaction R04743. No gene is listed for this step.
16. 3-Oxodecanoyl-CoA <=> Octanoyl-CoA + Acetyl-CoA. Octanoyl-CoA + Acetyl-CoA <=> CoA + 3-Oxodecanoyl-CoA (R03778, EC 2.3.1.16). Catalysed by acetyl-CoA acyltransferase: fadI, fadA.
17. Octanoyl-CoA => trans-Oct-2-enoyl-CoA. Octanoyl-CoA + FAD <=> trans-Oct-2-enoyl-CoA + FADH2 (R03777, EC 1.3.99.-). Catalysed by acyl-CoA dehydrogenase: fadE.
18. trans-Oct-2-enoyl-CoA <=> (S)-3-Hydroxyoctanoyl-CoA. (S)-3-Hydroxyoctanoyl-CoA <=> trans-Oct-2-enoyl-CoA + H2O (R04746, EC 4.2.1.17). Catalysed by 3-hydroxyacyl-CoA dehydrogenase / enoyl-CoA hydratase / 3-hydroxybutyryl-CoA epimerase: fadJ; 3-hydroxyacyl-CoA dehydrogenase / enoyl-CoA hydratase / 3-hydroxybutyryl-CoA epimerase / enoyl-CoA isomerase: fadB.
19. (S)-3-Hydroxyoctanoyl-CoA <=> 3-Oxooctanoyl-CoA. (S)-3-Hydroxyoctanoyl-CoA + NAD+ <=> 3-Oxooctanoyl-CoA + NADH + H+ (R04745, EC 1.1.1.35). Catalysed by 3-hydroxyacyl-CoA dehydrogenase / enoyl-CoA hydratase / 3-hydroxybutyryl-CoA epimerase: fadJ; 3-hydroxyacyl-CoA dehydrogenase / enoyl-CoA hydratase / 3-hydroxybutyryl-CoA epimerase / enoyl-CoA isomerase: fadB.
20. 3-Oxooctanoyl-CoA <=> Hexanoyl-CoA + Acetyl-CoA. Hexanoyl-CoA + Acetyl-CoA <=> CoA + 3-Oxooctanoyl-CoA (R04747, EC 2.3.1.16). Catalysed by acetyl-CoA acyltransferase: fadI, fadA.
21. Hexanoyl-CoA => trans-Hex-2-enoyl-CoA. Hexanoyl-CoA + FAD <=> trans-Hex-2-enoyl-CoA + FADH2 (R04751, EC 1.3.99.-). Catalysed by acyl-CoA dehydrogenase: fadE.
22. trans-Hex-2-enoyl-CoA <=> (S)-Hydroxyhexanoyl-CoA. (S)-Hydroxyhexanoyl-CoA <=> trans-Hex-2-enoyl-CoA + H2O (R04749, EC 4.2.1.17). Catalysed by 3-hydroxyacyl-CoA dehydrogenase / enoyl-CoA hydratase / 3-hydroxybutyryl-CoA epimerase: fadJ; 3-hydroxyacyl-CoA dehydrogenase / enoyl-CoA hydratase / 3-hydroxybutyryl-CoA epimerase / enoyl-CoA isomerase: fadB.
23. (S)-Hydroxyhexanoyl-CoA <=> 3-Oxohexanoyl-CoA. (S)-Hydroxyhexanoyl-CoA + NAD+ <=> 3-Oxohexanoyl-CoA + NADH + H+ (R04748, EC 1.1.1.35). Catalysed by 3-hydroxyacyl-CoA dehydrogenase / enoyl-CoA hydratase / 3-hydroxybutyryl-CoA epimerase: fadJ; 3-hydroxyacyl-CoA dehydrogenase / enoyl-CoA hydratase / 3-hydroxybutyryl-CoA epimerase / enoyl-CoA isomerase: fadB.
24. 3-Oxohexanoyl-CoA <=> Butanoyl-CoA + Acetyl-CoA. Acetyl-CoA + Butanoyl-CoA <=> CoA + 3-Oxohexanoyl-CoA (R01177, EC 2.3.1.16, 2.3.1.9). Catalysed by acetyl-CoA C-acetyltransferase: NRG857_11285, NRG857_14050; acetyl-CoA acyltransferase: fadI, fadA.
25. Butanoyl-CoA => Crotonoyl-CoA. Butanoyl-CoA + FAD <=> FADH2 + Crotonoyl-CoA (R01175, EC 1.3.99.-). Catalysed by acyl-CoA dehydrogenase: fadE.
26. Crotonoyl-CoA <=> (S)-3-Hydroxybutanoyl-CoA. (S)-3-Hydroxybutanoyl-CoA <=> Crotonoyl-CoA + H2O (R03026, EC 4.2.1.17). Catalysed by 3-hydroxyacyl-CoA dehydrogenase / enoyl-CoA hydratase / 3-hydroxybutyryl-CoA epimerase: fadJ; 3-hydroxyacyl-CoA dehydrogenase / enoyl-CoA hydratase / 3-hydroxybutyryl-CoA epimerase / enoyl-CoA isomerase: fadB.
27. (S)-3-Hydroxybutanoyl-CoA <=> Acetoacetyl-CoA. (S)-3-Hydroxybutanoyl-CoA + NAD+ <=> Acetoacetyl-CoA + NADH + H+ (R01975, EC 1.1.1.35). Catalysed by 3-hydroxyacyl-CoA dehydrogenase / enoyl-CoA hydratase / 3-hydroxybutyryl-CoA epimerase: fadJ; 3-hydroxyacyl-CoA dehydrogenase / enoyl-CoA hydratase / 3-hydroxybutyryl-CoA epimerase / enoyl-CoA isomerase: fadB.
28. Acetoacetyl-CoA <=> Acetyl-CoA. 2 Acetyl-CoA <=> CoA + Acetoacetyl-CoA (R00238, EC 2.3.1.16, 2.3.1.9). Catalysed by acetyl-CoA C-acetyltransferase: NRG857_11285, NRG857_14050; acetyl-CoA acyltransferase: fadI, fadA.

Further reactions:
Hexadecanoic acid <=> Palmitoyl-CoA. ATP + Hexadecanoic acid + CoA <=> AMP + Palmitoyl-CoA + Diphosphate (R01280, EC 6.2.1.3). Catalysed by long-chain-fatty-acid---CoA ligase: NRG857_09025.
(S)-3-Hydroxybutanoyl-CoA <=> (R)-3-Hydroxybutanoyl-CoA (R03276, EC 5.1.2.3). Catalysed by 3-hydroxyacyl-CoA dehydrogenase / enoyl-CoA hydratase / 3-hydroxybutyryl-CoA epimerase: fadJ; 3-hydroxyacyl-CoA dehydrogenase / enoyl-CoA hydratase / 3-hydroxybutyryl-CoA epimerase / enoyl-CoA isomerase: fadB.
Acyl-carrier protein + Long-chain fatty acid <=> Long-chain acyl-[acyl-carrier protein]. ATP + Long-chain fatty acid + Acyl-carrier protein <=> AMP + Diphosphate + Long-chain acyl-[acyl-carrier protein] (R01406, EC 6.2.1.20). Catalysed by acyl-[acyl-carrier-protein]-phospholipid O-acyltransferase / long-chain-fatty-acid--[acyl-carrier-protein] ligase: NRG857_14010.
cis,cis-3,6-Dodecadienoyl-CoA <=> trans,cis-Lauro-2,6-dienoyl-CoA (R04756, EC 5.3.3.8). Catalysed by 3-hydroxyacyl-CoA dehydrogenase / enoyl-CoA hydratase / 3-hydroxybutyryl-CoA epimerase / enoyl-CoA isomerase: fadB.
Primary alcohol <=> Aldehyde. Primary alcohol + NAD+ <=> Aldehyde + NADH + H+ (R00623, EC 1.1.1.1). Catalysed by S-(hydroxymethyl)glutathione dehydrogenase / alcohol dehydrogenase: NRG857_01685; acetaldehyde dehydrogenase / alcohol dehydrogenase: NRG857_06370; alcohol dehydrogenase, propanol-preferring: NRG857_07330; alcohol dehydrogenase: NRG857_17860.

Modules complete in this genome:
beta-Oxidation, acyl-CoA synthesis (M00086)
beta-Oxidation (M00087)
